Transport [c, ce] in Saccharomyces cerevisiae S288C
Subsystem of The Consensus Genome-Scale Metabolic Model of Yeast (hongzhonglu/digital_cell_course), a genome-scale metabolic model of Saccharomyces cerevisiae S288C. It holds 30 reactions and 5 genes.

reaction | equation | compartment | EC | gene rule | PMID
r_1543: (1->3)-beta-D-glucan transport | (1->3)-beta-D-glucan [cell envelope] <-> (1->3)-beta-D-glucan [cytoplasm] | several | - | - | -
r_1684: choline transport | choline [cell envelope] <-> choline [cytoplasm] | several | - | HNM1 [YGL077C] or PNS1 [YOR161C] | -
r_3601: ATP transport, cytoplasm-cell envelope | ATP [cytoplasm] <-> ATP [cell envelope] | several | - | - | -
r_3602: ADP transport, cytoplasm-cell envelope | ADP [cytoplasm] <-> ADP [cell envelope] | several | - | - | -
r_3603: H+ transport, cytoplasm-cell envelope | H+ [cytoplasm] <-> H+ [cell envelope] | several | - | - | -
r_3605: phosphate transport, cytoplasm-cell envelope | phosphate [cytoplasm] <-> phosphate [cell envelope] | several | - | PHO87 [YCR037C] or PHO90 [YJL198W] or PHO84 [YML123C] | -
r_3608: palmitate transport, cell envelope-cytoplasm | palmitate [cell envelope] <-> palmitate [cytoplasm] | several | - | - | -
r_3609: palmitoleate transport, cell envelope-cytoplasm | palmitoleate [cell envelope] <-> palmitoleate [cytoplasm] | several | - | - | -
r_3610: stearate transport, cell envelope-cytoplasm | stearate [cell envelope] <-> stearate [cytoplasm] | several | - | - | -
r_3611: oleate transport, cell envelope-cytoplasm | oleate [cell envelope] <-> oleate [cytoplasm] | several | - | - | -
r_3612: icosanoyl-CoA transport, cell envelope-cytoplasm | icosanoyl-CoA [cell envelope] <-> icosanoyl-CoA [cytoplasm] | several | - | - | -
r_3613: docosanoyl-CoA transport, cell envelope-cytoplasm | docosanoyl-CoA [cell envelope] <-> docosanoyl-CoA [cytoplasm] | several | - | - | -
r_3614: tetracosanoyl-CoA transport, cell envelope-cytoplasm | tetracosanoyl-CoA [cell envelope] <-> tetracosanoyl-CoA [cytoplasm] | several | - | - | -
r_3615: hexacosanoyl-CoA transport, cell envelope-cytoplasm | hexacosanoyl-CoA [cell envelope] <-> hexacosanoyl-CoA [cytoplasm] | several | - | - | -
r_3616: 1-phosphatidyl-1D-myo-inositol 4,5-bisphosphate (1-16:0, 2-16:1) transport, cell envelope-cytoplasm | 1-phosphatidyl-1D-myo-inositol 4,5-bisphosphate (1-16:0, 2-16:1) [cell envelope] <-> 1-phosphatidyl-1D-myo-inositol 4,5-bisphosphate (1-16:0, 2-16:1) [cytoplasm] | several | - | - | -
r_3617: 1-phosphatidyl-1D-myo-inositol 4,5-bisphosphate (1-16:1, 2-16:1) transport, cell envelope-cytoplasm | 1-phosphatidyl-1D-myo-inositol 4,5-bisphosphate (1-16:1, 2-16:1) [cell envelope] <-> 1-phosphatidyl-1D-myo-inositol 4,5-bisphosphate (1-16:1, 2-16:1) [cytoplasm] | several | - | - | -
r_3618: 1-phosphatidyl-1D-myo-inositol 4,5-bisphosphate (1-18:0, 2-16:1) transport, cell envelope-cytoplasm | 1-phosphatidyl-1D-myo-inositol 4,5-bisphosphate (1-18:0, 2-16:1) [cell envelope] <-> 1-phosphatidyl-1D-myo-inositol 4,5-bisphosphate (1-18:0, 2-16:1) [cytoplasm] | several | - | - | -
r_3619: 1-phosphatidyl-1D-myo-inositol 4,5-bisphosphate (1-18:1, 2-16:1) transport, cell envelope-cytoplasm | 1-phosphatidyl-1D-myo-inositol 4,5-bisphosphate (1-18:1, 2-16:1) [cell envelope] <-> 1-phosphatidyl-1D-myo-inositol 4,5-bisphosphate (1-18:1, 2-16:1) [cytoplasm] | several | - | - | -
r_3620: 1-phosphatidyl-1D-myo-inositol 4,5-bisphosphate (1-16:0, 2-18:1) transport, cell envelope-cytoplasm | 1-phosphatidyl-1D-myo-inositol 4,5-bisphosphate (1-16:0, 2-18:1) [cell envelope] <-> 1-phosphatidyl-1D-myo-inositol 4,5-bisphosphate (1-16:0, 2-18:1) [cytoplasm] | several | - | - | -
r_3621: 1-phosphatidyl-1D-myo-inositol 4,5-bisphosphate (1-16:1, 2-18:1) transport, cell envelope-cytoplasm | 1-phosphatidyl-1D-myo-inositol 4,5-bisphosphate (1-16:1, 2-18:1) [cell envelope] <-> 1-phosphatidyl-1D-myo-inositol 4,5-bisphosphate (1-16:1, 2-18:1) [cytoplasm] | several | - | - | -
r_3622: 1-phosphatidyl-1D-myo-inositol 4,5-bisphosphate (1-18:0, 2-18:1) transport, cell envelope-cytoplasm | 1-phosphatidyl-1D-myo-inositol 4,5-bisphosphate (1-18:0, 2-18:1) [cell envelope] <-> 1-phosphatidyl-1D-myo-inositol 4,5-bisphosphate (1-18:0, 2-18:1) [cytoplasm] | several | - | - | -
r_3623: 1-phosphatidyl-1D-myo-inositol 4,5-bisphosphate (1-18:1, 2-18:1) transport, cell envelope-cytoplasm | 1-phosphatidyl-1D-myo-inositol 4,5-bisphosphate (1-18:1, 2-18:1) [cell envelope] <-> 1-phosphatidyl-1D-myo-inositol 4,5-bisphosphate (1-18:1, 2-18:1) [cytoplasm] | several | - | - | -
r_3624: 1-phosphatidyl-1D-myo-inositol 4-phosphate (1-16:0, 2-16:1) transport, cell envelope-cytoplasm | 1-phosphatidyl-1D-myo-inositol 4-phosphate (1-16:0, 2-16:1) [cell envelope] <-> 1-phosphatidyl-1D-myo-inositol 4-phosphate (1-16:0, 2-16:1) [cytoplasm] | several | - | - | -
r_3625: 1-phosphatidyl-1D-myo-inositol 4-phosphate (1-16:1, 2-16:1) transport, cell envelope-cytoplasm | 1-phosphatidyl-1D-myo-inositol 4-phosphate (1-16:1, 2-16:1) [cell envelope] <-> 1-phosphatidyl-1D-myo-inositol 4-phosphate (1-16:1, 2-16:1) [cytoplasm] | several | - | - | -
r_3626: 1-phosphatidyl-1D-myo-inositol 4-phosphate (1-18:0, 2-16:1) transport, cell envelope-cytoplasm | 1-phosphatidyl-1D-myo-inositol 4-phosphate (1-18:0, 2-16:1) [cell envelope] <-> 1-phosphatidyl-1D-myo-inositol 4-phosphate (1-18:0, 2-16:1) [cytoplasm] | several | - | - | -
r_3627: 1-phosphatidyl-1D-myo-inositol 4-phosphate (1-18:1, 2-16:1) transport, cell envelope-cytoplasm | 1-phosphatidyl-1D-myo-inositol 4-phosphate (1-18:1, 2-16:1) [cell envelope] <-> 1-phosphatidyl-1D-myo-inositol 4-phosphate (1-18:1, 2-16:1) [cytoplasm] | several | - | - | -
r_3628: 1-phosphatidyl-1D-myo-inositol 4-phosphate (1-16:0, 2-18:1) transport, cell envelope-cytoplasm | 1-phosphatidyl-1D-myo-inositol 4-phosphate (1-16:0, 2-18:1) [cell envelope] <-> 1-phosphatidyl-1D-myo-inositol 4-phosphate (1-16:0, 2-18:1) [cytoplasm] | several | - | - | -
r_3629: 1-phosphatidyl-1D-myo-inositol 4-phosphate (1-16:1, 2-18:1) transport, cell envelope-cytoplasm | 1-phosphatidyl-1D-myo-inositol 4-phosphate (1-16:1, 2-18:1) [cell envelope] <-> 1-phosphatidyl-1D-myo-inositol 4-phosphate (1-16:1, 2-18:1) [cytoplasm] | several | - | - | -
r_3630: 1-phosphatidyl-1D-myo-inositol 4-phosphate (1-18:0, 2-18:1) transport, cell envelope-cytoplasm | 1-phosphatidyl-1D-myo-inositol 4-phosphate (1-18:0, 2-18:1) [cell envelope] <-> 1-phosphatidyl-1D-myo-inositol 4-phosphate (1-18:0, 2-18:1) [cytoplasm] | several | - | - | -
r_3631: 1-phosphatidyl-1D-myo-inositol 4-phosphate (1-18:1, 2-18:1) transport, cell envelope-cytoplasm | 1-phosphatidyl-1D-myo-inositol 4-phosphate (1-18:1, 2-18:1) [cell envelope] <-> 1-phosphatidyl-1D-myo-inositol 4-phosphate (1-18:1, 2-18:1) [cytoplasm] | several | - | - | -

Genes: HNM1, PNS1, PHO87, PHO90, PHO84